# Glyoxylate and dicarboxylate metabolism - Xanthomonas oryzae pv. oryzae PXO86
KEGG pathway xoy00630
Organism: Xanthomonas oryzae pv. oryzae PXO86 (Prokaryotes > Bacteria > other Gammaproteobacteria > Xanthomonas)
The steps and any description are KEGG's general ones. This genome's genes are matched to them by orthology.
Class: Metabolism > Carbohydrate metabolism

## Glyoxylate cycle (module M00012, partly present)
1. Acetyl-CoA + Oxaloacetate <=> Citrate. Citrate + CoA <=> Acetyl-CoA + H2O + Oxaloacetate (R00351, EC 2.3.3.1). Catalysed by citrate synthase: gltA (AZ54_18795).
2. Citrate <=> cis-Aconitate. Citrate <=> cis-Aconitate + H2O (R01325, EC 4.2.1.3). Catalysed by aconitate hydratase: AZ54_09695; aconitate hydratase 2 / 2-methylisocitrate dehydratase: AZ54_09710.
3. cis-Aconitate <=> Isocitrate. Isocitrate <=> cis-Aconitate + H2O (R01900, EC 4.2.1.3). Catalysed by aconitate hydratase: AZ54_09695; aconitate hydratase 2 / 2-methylisocitrate dehydratase: AZ54_09710.
4. Isocitrate => Glyoxylate. Reaction R00479. No gene is listed for this step.
5. Acetyl-CoA + Glyoxylate => (S)-Malate. Reaction R00472 or R00473 then R10612. No gene is listed for this step.
6. (S)-Malate <=> Oxaloacetate. (S)-Malate + NAD+ <=> Oxaloacetate + NADH + H+ (R00342, EC 1.1.1.37). Catalysed by malate dehydrogenase: AZ54_19815.

## Further reactions
  Acetyl-CoA => Acetoacetyl-CoA. 2 Acetyl-CoA <=> CoA + Acetoacetyl-CoA (R00238, EC 2.3.1.9). Catalysed by acetyl-CoA C-acetyltransferase: AZ54_03405, AZ54_15095.
  Acetoacetyl-CoA => (R)-3-Hydroxybutanoyl-CoA. (R)-3-Hydroxybutanoyl-CoA + NADP+ <=> Acetoacetyl-CoA + NADPH + H+ (R01977, EC 1.1.1.36). Catalysed by acetoacetyl-CoA reductase: AZ54_10505, AZ54_19055.
  2-Phosphoglycolate => Glycolate. 2-Phosphoglycolate + H2O <=> Glycolate + Orthophosphate (R01334, EC 3.1.3.18). Catalysed by phosphoglycolate phosphatase: AZ54_06740, AZ54_20985.
  Hydrogen peroxide => Oxygen. 2 Hydrogen peroxide <=> Oxygen + 2 H2O (R00009, EC 1.11.1.6). Catalysed by catalase: AZ54_06685, AZ54_22870, AZ54_23040.
  Glycine => L-Serine. 5,10-Methylenetetrahydrofolate + Glycine + H2O <=> Tetrahydrofolate + L-Serine (R00945, EC 2.1.2.1). Catalysed by glycine hydroxymethyltransferase: glyA (AZ54_04590).
  Hydroxypyruvate => D-Glycerate. D-Glycerate + NAD+ <=> Hydroxypyruvate + NADH + H+ (R01388, EC 1.1.1.81). Catalysed by glyoxylate/hydroxypyruvate/2-ketogluconate reductase: AZ54_07530.
  Hydroxypyruvate => D-Glycerate. D-Glycerate + NADP+ <=> Hydroxypyruvate + NADPH + H+ (R01392, EC 1.1.1.79, 1.1.1.81). Catalysed by glyoxylate/hydroxypyruvate/2-ketogluconate reductase: AZ54_07530.
  Glycine => Ammonia. Glycine + Tetrahydrofolate + NAD+ <=> 5,10-Methylenetetrahydrofolate + Ammonia + CO2 + NADH + H+ (R01221, EC 1.4.1.27). Catalysed by glycine cleavage system P protein (glycine dehydrogenase): AZ54_05995; dihydrolipoyl dehydrogenase: AZ54_21175, AZ54_14275; glycine cleavage system T protein (aminomethyltransferase): gcvT (AZ54_15540); glycine cleavage system H protein: AZ54_15535.
  Glycolate <=> Glyoxylate. Glycolate + NADP+ <=> Glyoxylate + NADPH + H+ (R00465, EC 1.1.1.79). Catalysed by glyoxylate/hydroxypyruvate/2-ketogluconate reductase: AZ54_07530.
  L-Glutamate => L-Glutamine. ATP + L-Glutamate + Ammonia <=> ADP + Orthophosphate + L-Glutamine (R00253, EC 6.3.1.2). Catalysed by glutamine synthetase: AZ54_10175, AZ54_10190, glnA (AZ54_01480).
  D-Glycerate => 2-Phospho-D-glycerate. D-Glycerate + ATP <=> 2-Phospho-D-glycerate + ADP (R08572, EC 2.7.1.165). Catalysed by glycerate 2-kinase: AZ54_24385.
  Acetate => Acetyl-CoA. ATP + Acetate + CoA <=> AMP + Diphosphate + Acetyl-CoA (R00235, EC 6.2.1.1). Catalysed by acetyl-CoA synthetase: AZ54_23960.
  4-Hydroxy-2-oxoglutarate <=> Pyruvate + Glyoxylate (R00470, EC 4.1.3.42). Catalysed by 2-dehydro-3-deoxyphosphogluconate aldolase / (4S)-4-hydroxy-2-oxoglutarate aldolase: AZ54_12640.
  N-Formylderivatives => Formate. N-Formyl-L-glutamate + H2O <=> Formate + L-Glutamate (R00525, EC 3.5.1.68). Catalysed by N-formylglutamate deformylase: AZ54_13210.
  N-Formylderivatives => Formate. 10-Formyltetrahydrofolate + H2O <=> Formate + Tetrahydrofolate (R00944, EC 3.5.1.10). Catalysed by formyltetrahydrofolate deformylase: purU (AZ54_02230).

## Modules complete in this genome
  Glycine cleavage system (M00621)
